Glycolysis / Gluconeogenesis in Butyrivibrio proteoclasticus B316
Subsystem of EMBL GEMs Butyrivibrio proteoclasticus B316, a genome-scale metabolic model of Butyrivibrio proteoclasticus B316. It holds 17 reactions and 26 genes.
The model file names no subsystems; reactions are grouped by the subsystem or pathway that their identifiers have in BiGG, VMH, KEGG or MetaCyc, so a group may be only a fragment of its pathway.

1. Enolase, EC 4.2.1.11
   D-Glycerate 2-phosphate ⇌ H2O + Phosphoenolpyruvate  (cytosol)

2. Pyruvate kinase, EC 2.7.1.40
   ADP + H+ + Phosphoenolpyruvate → ATP + Pyruvate  (cytosol)
   Genes: WP_034475388.1

3. Glucose 6 phosphate isomerase, EC 5.3.1.9
   Beta D glucose 6 phosphate ⇌ D-Fructose 6-phosphate  (cytosol)
   Genes: WP_013279446.1

4. Phosphofructokinase, EC 2.7.1.11
   ATP + D-Fructose 6-phosphate → ADP + D-Fructose 1,6-bisphosphate + H+  (cytosol)
   Genes: WP_013279630.1 or WP_013280465.1 or WP_013282034.1 or WP_013282152.1

5. Fructose-bisphosphate aldolase, EC 4.1.2.13
   D-Fructose 1,6-bisphosphate ⇌ Dihydroxyacetone phosphate + Glyceraldehyde 3-phosphate  (cytosol)
   Genes: WP_013282285.1

6. Triose-phosphate isomerase, EC 5.3.1.1
   Dihydroxyacetone phosphate ⇌ Glyceraldehyde 3-phosphate  (cytosol)
   Genes: WP_013281436.1

7. Glyceraldehyde-3-phosphate dehydrogenase, EC 1.2.1.59
   Glyceraldehyde 3-phosphate + Nicotinamide adenine dinucleotide + Phosphate ⇌ 3-Phospho-D-glyceroyl phosphate + H+ + Nicotinamide adenine dinucleotide - reduced  (cytosol)
   Genes: WP_013281438.1

8. Phosphoglycerate kinase, EC 2.7.2.3
   3-Phospho-D-glycerate + ATP ⇌ 3-Phospho-D-glyceroyl phosphate + ADP  (cytosol)
   Genes: WP_013281437.1

9. Fructose-bisphosphatase, EC 3.1.3.11
   D-Fructose 1,6-bisphosphate + H2O → D-Fructose 6-phosphate + Phosphate  (cytosol)
   Genes: WP_013281471.1

10. Glucose-6-phosphate isomerase, EC 5.3.1.9
   D-Glucose 6-phosphate ⇌ D-Fructose 6-phosphate  (cytosol)
   Genes: WP_013279446.1

11. Hexokinase (D-glucose:ATP), EC 2.7.1.2
   ATP + D-Glucose → ADP + D-Glucose 6-phosphate + H+  (cytosol)
   Genes: WP_013279510.1 or WP_013282363.1

12. Phosphoglycerate mutase, EC 5.4.2.12
   D-Glycerate 2-phosphate ⇌ 3-Phospho-D-glycerate  (cytosol)
   Genes: WP_013280686.1 or WP_013280815.1 or WP_013281317.1 or WP_013282078.1

13. 1,4-alpha-glucan branching enzyme (glycogen -> bglycogen), EC 2.4.1.18
   Glycogen → Branching glycogen  (cytosol)
   Genes: WP_013279471.1 or WP_052301808.1

14. Glycogen phosphorylase, EC 2.4.1.1
   Branching glycogen + Phosphate → D-Glucose 1-phosphate  (cytosol)
   Genes: WP_013281505.1 or WP_013282230.1

15. Glucose-1-phosphate adenylyltransferase, EC 2.7.7.27
   ATP + D-Glucose 1-phosphate + H+ → ADPglucose + Diphosphate  (cytosol)
   Genes: WP_013279695.1 or WP_013279696.1 or WP_013280443.1

16. Glycogen synthase (ADPGlc), EC 2.4.1.21
   ADPglucose → ADP + Glycogen + H+  (cytosol)
   Genes: WP_013280649.1 or WP_052301828.1

17. Glycogen phosphorylase
   Glycogen + Phosphate → D-Glucose 1-phosphate  (cytosol)
   Genes: WP_013279471.1 or WP_013281505.1 or WP_013282230.1

Genes: WP_013282285.1, WP_013281471.1, WP_013279446.1, WP_013281438.1, WP_013279471.1, WP_052301808.1, WP_013281505.1, WP_013282230.1, WP_013280649.1, WP_052301828.1, WP_013279695.1, WP_013279696.1, WP_013280443.1, WP_013279510.1, WP_013282363.1, WP_013279630.1, WP_013280465.1, WP_013282034.1, WP_013282152.1, WP_013281437.1, WP_013280686.1, WP_013280815.1, WP_013281317.1, WP_013282078.1, WP_034475388.1, WP_013281436.1